Pathway: Metabolic pathways - Chrysoperla carnea (part 4 of 9)
KEGG pathway ccrn01100
Organism: Chrysoperla carnea (Eukaryotes > Animals > Insects > other Insecta)
Projected from a reference pathway through KEGG orthologs, so not all of it need apply to this organism.

## N-glycan precursor biosynthesis (module M00055, partly present)
5) (GlcNAc)2 (Man)2 (PP-Dol)1 <=> (GlcNAc)2 (Man)3 (PP-Dol)1. GDP-D-mannose + G00004 <=> GDP + G00005 (R06238, EC 2.4.1.257). Catalysed by alpha-1,3/alpha-1,6-mannosyltransferase: Alg2.
6) (GlcNAc)2 (Man)3 (PP-Dol)1 <=> (GlcNAc)2 (Man)4 (PP-Dol)1. G00005 + GDP-D-mannose <=> G10526 + GDP (R06127, EC 2.4.1.131). Catalysed by alpha-1,2-mannosyltransferase: Alg11 (123300048).
7) (GlcNAc)2 (Man)4 (PP-Dol)1 <=> (GlcNAc)2 (Man)5 (PP-Dol)1. G10526 + GDP-D-mannose <=> G00006 + GDP (R06128, EC 2.4.1.131). Catalysed by alpha-1,2-mannosyltransferase: Alg11.
8) (GlcNAc)2 (Man)5 (PP-Dol)1 <=> (GlcNAc)2 (Man)6 (PP-Dol)1. Dolichyl phosphate D-mannose + G00006 <=> Dolichyl phosphate + G10595 (R06258, EC 2.4.1.258). Catalysed by alpha-1,3-mannosyltransferase: Alg3 (123305354).
9) (GlcNAc)2 (Man)6 (PP-Dol)1 <=> (GlcNAc)2 (Man)7 (PP-Dol)1. Dolichyl phosphate D-mannose + G10595 <=> Dolichyl phosphate + G10596 (R06259, EC 2.4.1.259). Catalysed by alpha-1,2-mannosyltransferase: Alg9 (123290474).
10) (GlcNAc)2 (Man)7 (PP-Dol)1 <=> (GlcNAc)2 (Man)8 (PP-Dol)1. Dolichyl phosphate D-mannose + G10596 <=> Dolichyl phosphate + G10597 (R06260, EC 2.4.1.260). Catalysed by alpha-1,6-mannosyltransferase: Alg12 (123293393).
11) (GlcNAc)2 (Man)8 (PP-Dol)1 <=> (GlcNAc)2 (Man)9 (PP-Dol)1. Dolichyl phosphate D-mannose + G10597 <=> Dolichyl phosphate + G00007 (R06261, EC 2.4.1.261). Catalysed by alpha-1,2-mannosyltransferase: Alg9.
12) From the substrate of step 1: Dolichyl phosphate <=> Dolichyl beta-D-glucosyl phosphate. Reaction R01005. No gene is listed for this step.
13) Dolichyl beta-D-glucosyl phosphate + (GlcNAc)2 (Man)9 (PP-Dol)1 <=> (Glc)1 (GlcNAc)2 (Man)9 (PP-Dol)1. Dolichyl D-glucosyl phosphate + G00007 <=> Dolichyl phosphate + G10598 (R06262, EC 2.4.1.267). Catalysed by alpha-1,3-glucosyltransferase: gny (123301482).
14) (Glc)1 (GlcNAc)2 (Man)9 (PP-Dol)1 <=> (Glc)2 (GlcNAc)2 (Man)9 (PP-Dol)1. Dolichyl D-glucosyl phosphate + G10598 <=> Dolichyl phosphate + G10599 (R06263, EC 2.4.1.265). Catalysed by alpha-1,3-glucosyltransferase: xit (123290973).
15) (Glc)2 (GlcNAc)2 (Man)9 (PP-Dol)1 <=> (Glc)3 (GlcNAc)2 (Man)9 (PP-Dol)1. Dolichyl D-glucosyl phosphate + G10599 <=> Dolichyl phosphate + G00008 (R06264, EC 2.4.1.256). Catalysed by alpha-1,2-glucosyltransferase: Alg10 (123290805).

## Photorespiration (module M00532, partly present)
1) D-Ribulose 1,5-bisphosphate <=> 2-Phosphoglycolate + 3-Phospho-D-glycerate. Reaction R03140. No gene is listed for this step.
2) 2-Phosphoglycolate <=> Glycolate. 2-Phosphoglycolate + H2O <=> Glycolate + Orthophosphate (R01334, EC 3.1.3.18). Catalysed by phosphoglycolate phosphatase: 123292857.
3) Glycolate + Oxygen <=> Glyoxylate + Hydrogen peroxide (R00475, EC 1.1.3.15). Catalysed by (S)-2-hydroxy-acid oxidase: Hao (123299981).
4) Hydrogen peroxide => Oxygen. 2 Hydrogen peroxide <=> Oxygen + 2 H2O (R00009, EC 1.11.1.6). Catalysed by catalase: 123295367, 123295371, 123297610, 123299251.
5) From the product of step 3: Glyoxylate + L-Glutamate <=> 2-Oxoglutarate + Glycine. Glycine + 2-Oxoglutarate <=> Glyoxylate + L-Glutamate (R00372, EC 2.6.1.44). Catalysed by alanine-glyoxylate transaminase / (R)-3-amino-2-methylpropionate-pyruvate transaminase: 123297884; alanine-glyoxylate transaminase / serine-glyoxylate transaminase / serine-pyruvate transaminase: Agxt (123295262).
Alternative to step 5: Glyoxylate <=> Glycine. L-Alanine + Glyoxylate <=> Pyruvate + Glycine (R00369, EC 2.6.1.44). Catalysed by alanine-glyoxylate transaminase / (R)-3-amino-2-methylpropionate-pyruvate transaminase: 123297884; alanine-glyoxylate transaminase / serine-glyoxylate transaminase / serine-pyruvate transaminase: Agxt.
6) Glycine <=> L-Serine. Reaction R00945 (Shmt), as in step 1 of module M00141.
7) L-Serine + Glyoxylate <=> Hydroxypyruvate + Glycine (R00588, EC 2.6.1.45). Catalysed by alanine-glyoxylate transaminase / serine-glyoxylate transaminase / serine-pyruvate transaminase: Agxt.
8) Hydroxypyruvate <=> D-Glycerate. D-Glycerate + NAD+ <=> Hydroxypyruvate + NADH + H+ (R01388, EC 1.1.1.81). Catalysed by glyoxylate/hydroxypyruvate reductase: 123300210. Alternatively: D-Glycerate + NADP+ <=> Hydroxypyruvate + NADPH + H+ (R01392, EC 1.1.1.79, 1.1.1.81). Catalysed by glyoxylate/hydroxypyruvate reductase: 123300210.
9) D-Glycerate <=> 3-Phospho-D-glycerate. Reaction R01514. No gene is listed for this step.
10) From the product of step 7: Glycine <=> Ammonia. Reaction R01221 (123305270, 123290734, 123304975, ppl), as in step 4 of module M00621.

## Tetrahydrofolate biosynthesis, GTP => THF (module M00126, partly present)
1) GTP <=> Formamidopyrimidine nucleoside triphosphate. Reaction R00428 (Pu), as in step 1 of module M00842.
2) Formamidopyrimidine nucleoside triphosphate <=> 2,5-Diaminopyrimidine nucleoside triphosphate. Reaction R05046 (Pu), as in step 2 of module M00842.
3) 2,5-Diaminopyrimidine nucleoside triphosphate <=> 2,5-Diamino-6-(5'-triphosphoryl-3',4'-trihydroxy-2'-oxopentyl)-amino-4-oxopyrimidine. Reaction R05048 (Pu), as in step 3 of module M00842.
4) 2,5-Diamino-6-(5'-triphosphoryl-3',4'-trihydroxy-2'-oxopentyl)-amino-4-oxopyrimidine <=> 7,8-Dihydroneopterin 3'-triphosphate. Reaction R04639 (Pu), as in step 4 of module M00842.
5) 7,8-Dihydroneopterin 3'-triphosphate <=> Dihydroneopterin phosphate. Reaction R04638. No gene is listed for this step.
6) Dihydroneopterin phosphate <=> 7,8-Dihydroneopterin. Reaction R04621. No gene is listed for this step.
Alternative to steps 5-6: 7,8-Dihydroneopterin 3'-triphosphate <=> 7,8-Dihydroneopterin. 7,8-Dihydroneopterin 3'-triphosphate + 3 H2O <=> 7,8-Dihydroneopterin + 3 Orthophosphate (R04620, EC 3.1.3.1). Catalysed by alkaline phosphatase: 123291599, 123292242, 123299699, 123301224.
7) 7,8-Dihydroneopterin <=> 6-(Hydroxymethyl)-7,8-dihydropterin. Reaction R03504. No gene is listed for this step.
8) 6-(Hydroxymethyl)-7,8-dihydropterin <=> 6-Hydroxymethyl-7,8-dihydropterin diphosphate. Reaction R03503. No gene is listed for this step.
9) From the product of step 7: 6-(Hydroxymethyl)-7,8-dihydropterin <=> Dihydropteroate. Reaction R03066. No gene is listed for this step.
10) From the product of step 8: 6-Hydroxymethyl-7,8-dihydropterin diphosphate <=> Dihydropteroate. Reaction R03067. No gene is listed for this step.
11) Dihydropteroate <=> Dihydrofolate. ATP + Dihydropteroate + L-Glutamate <=> ADP + Orthophosphate + Dihydrofolate (R02237, EC 6.3.2.17). Catalysed by folylpolyglutamate synthase: 123291946.
12) Dihydrofolate <=> Tetrahydrofolate. Tetrahydrofolate + NAD+ <=> Dihydrofolate + NADH + H+ (R00936, EC 1.5.1.3). Catalysed by dihydrofolate reductase: Dhfr (123299979). Alternatively: Tetrahydrofolate + NADP+ <=> Dihydrofolate + NADPH + H+ (R00939, EC 1.5.1.3). Catalysed by dihydrofolate reductase: Dhfr.

## Methionine salvage pathway (module M00034, partly present)
1) L-Methionine <=> S-Adenosyl-L-methionine. Reaction R00177 (Sam-S), as in step 1 of module M00035.
2) S-Adenosyl-L-methionine <=> S-Adenosylmethioninamine. S-Adenosyl-L-methionine + H+ <=> S-Adenosylmethioninamine + CO2 (R00178, EC 4.1.1.50). Catalysed by S-adenosylmethionine decarboxylase: SamDC (123301587).
3) S-Adenosylmethioninamine <=> 5'-Methylthioadenosine. S-Adenosylmethioninamine + Putrescine <=> 5'-Methylthioadenosine + Spermidine (R01920, EC 2.5.1.16). Catalysed by spermidine synthase: SpdS (123302242).
4) 5'-Methylthioadenosine <=> 5-Methylthio-D-ribose. Reaction R01401. No gene is listed for this step.
5) 5-Methylthio-D-ribose <=> S-Methyl-5-thio-D-ribose 1-phosphate. Reaction R04143. No gene is listed for this step.
Alternative to steps 4-5: 5'-Methylthioadenosine <=> S-Methyl-5-thio-D-ribose 1-phosphate. 5'-Methylthioadenosine + Orthophosphate <=> Adenine + S-Methyl-5-thio-D-ribose 1-phosphate (R01402, EC 2.4.2.28). Catalysed by 5'-methylthioadenosine phosphorylase: 123299115.
6) S-Methyl-5-thio-D-ribose 1-phosphate <=> S-Methyl-5-thio-D-ribulose 1-phosphate (R04420, EC 5.3.1.23). Catalysed by methylthioribose-1-phosphate isomerase: 123300928.
7) S-Methyl-5-thio-D-ribulose 1-phosphate <=> 2,3-Diketo-5-methylthiopentyl-1-phosphate. S-Methyl-5-thio-D-ribulose 1-phosphate <=> 2,3-Diketo-5-methylthiopentyl-1-phosphate + H2O (R07392, EC 4.2.1.109). Catalysed by methylthioribulose-1-phosphate dehydratase: 123300262.
8) 2,3-Diketo-5-methylthiopentyl-1-phosphate <=> 2-Hydroxy-3-keto-5-methylthiopentenyl-1-phosphate. Reaction R07393. No gene is listed for this step.
9) 2-Hydroxy-3-keto-5-methylthiopentenyl-1-phosphate <=> 1,2-Dihydroxy-5-(methylthio)pent-1-en-3-one. Reaction R07394. No gene is listed for this step.
10) 1,2-Dihydroxy-5-(methylthio)pent-1-en-3-one <=> 4-Methylthio-2-oxobutanoic acid. 1,2-Dihydroxy-5-(methylthio)pent-1-en-3-one + Oxygen <=> 4-Methylthio-2-oxobutanoic acid + Formate (R07364, EC 1.13.11.54). Catalysed by 1,2-dihydroxy-3-keto-5-methylthiopentene dioxygenase: Adi1 (123302784).
11) 4-Methylthio-2-oxobutanoic acid <=> L-Methionine. 4-Methylthio-2-oxobutanoic acid + L-Glutamate <=> L-Methionine + 2-Oxoglutarate (R07396, EC 2.6.1.5). Catalysed by tyrosine aminotransferase: Tat.

## GPI-anchor biosynthesis, core oligosaccharide (module M00065, partly present)
1) 1-Phosphatidyl-D-myo-inositol <=> (GlcNAc)1 (Ino-P)1. UDP-N-acetyl-D-glucosamine + 1-Phosphatidyl-D-myo-inositol <=> UDP + G00143 (R05916, EC 2.4.1.198). Catalysed by phosphatidylinositol N-acetylglucosaminyltransferase subunit A: PIG-A (123294282); phosphatidylinositol N-acetylglucosaminyltransferase subunit H: 123293837; phosphatidylinositol N-acetylglucosaminyltransferase subunit C: PIG-C (123295482); phosphatidylinositol N-acetylglucosaminyltransferase subunit Q: PIG-Q (123295975); phosphatidylinositol N-acetylglucosaminyltransferase subunit P: PIG-P (123304909).
2) (GlcNAc)1 (Ino-P)1 <=> (GlcN)1 (Ino-P)1. G00143 + H2O <=> G00144 + Acetate (R05917, EC 3.5.1.89). Catalysed by N-acetylglucosaminylphosphatidylinositol deacetylase: PIG-L (123301796).
3) (GlcN)1 (Ino-P)1 <=> (GlcN)1 (Ino(acyl)-P)1. Reaction R05918. No gene is listed for this step.
4) (GlcN)1 (Ino(acyl)-P)1 <=> (GlcN)1 (Ino(acyl)-P)1 (Man)1. Dolichyl phosphate D-mannose + G00145 <=> Dolichyl phosphate + G00146 (R05919, EC 2.4.1.-). Catalysed by GPI mannosyltransferase 1 subunit M: PIG-M (123293302); GPI mannosyltransferase 1 subunit X: 123293617.
5) (GlcN)1 (Ino(acyl)-P)1 (Man)1 <=> (GlcN)1 (Ino(acyl)-P)1 (Man)2. G00146 + Dolichyl phosphate D-mannose <=> G13128 + Dolichyl phosphate (R12350, EC 2.4.1.-). Catalysed by GPI mannosyltransferase 2: PIG-V (123294127).
6) (GlcN)1 (Ino(acyl)-P)1 (Man)2 <=> (GlcN)1 (Ino(acyl)-P)1 (Man)2 (EtN)1 (P)1. G13128 + Phosphatidylethanolamine <=> G00148 + 1,2-Diacyl-sn-glycerol (R12351, EC 2.7.-.-). Catalysed by GPI ethanolamine phosphate transferase 1: 123291472.
7) (GlcN)1 (Ino(acyl)-P)1 (Man)2 (EtN)1 (P)1 <=> (GlcN)1 (Ino(acyl)-P)1 (Man)3 (EtN)1 (P)1. Dolichyl phosphate D-mannose + G00148 <=> Dolichyl phosphate + G00149 (R05922, EC 2.4.1.-). Catalysed by GPI mannosyltransferase 3: PIG-B (123292370).
8) (GlcN)1 (Ino(acyl)-P)1 (Man)3 (EtN)1 (P)1 <=> (GlcN)1 (Ino(acyl)-P)1 (Man)3 (EtN)2 (P)2. Phosphatidylethanolamine + G00149 <=> 1,2-Diacyl-sn-glycerol + G13044 (R08107, EC 2.7.-.-). Catalysed by GPI ethanolamine phosphate transferase 2/3 subunit F: PIG-F (123305231); GPI ethanolamine phosphate transferase 3 subunit O: PIG-O (123299643).
9) (GlcN)1 (Ino(acyl)-P)1 (Man)3 (EtN)2 (P)2 <=> (GlcN)1 (Ino(acyl)-P)1 (Man)3 (EtN)3 (P)3. Phosphatidylethanolamine + G13044 <=> 1,2-Diacyl-sn-glycerol + G13152 (R12702, EC 2.7.-.-). Catalysed by GPI ethanolamine phosphate transferase 2/3 subunit F: PIG-F; ethanolamine phosphate transferase 2 subunit G: PIG-G (123298776).

## Heparan sulfate degradation (module M00078, partly present)
1) Heparan sulfate <=> (GlcA)2 (GlcN)1 (GlcNAc)1 (LIdoA)1 (S)4. Heparan sulfate + H2O <=> Heparan sulfate + G13034 (R07811, EC 3.2.1.166). Catalysed by heparanase: 123292360.
2) (GlcA)2 (GlcN)1 (GlcNAc)1 (LIdoA)1 (S)4 <=> (GlcA)2 (GlcN)1 (GlcNAc)1 (LIdoA)1 (S)3. G13034 + H2O <=> G13035 + Sulfate (R07812, EC 3.1.6.13). Catalysed by iduronate 2-sulfatase: Ids (123297401).
3) (GlcA)2 (GlcN)1 (GlcNAc)1 (LIdoA)1 (S)3 <=> (GlcA)2 (GlcN)1 (GlcNAc)1 (S)3. Reaction R07813. No gene is listed for this step.
4) (GlcA)2 (GlcN)1 (GlcNAc)1 (S)3 <=> (GlcA)2 (GlcN)1 (GlcNAc)1 (S)2. G13036 + H2O <=> G13037 + Sulfate (R07814, EC 3.10.1.1). Catalysed by N-sulfoglucosamine sulfohydrolase: Sgsh (123295891).
5) (GlcA)2 (GlcN)1 (GlcNAc)1 (S)2 <=> (GlcA)2 (GlcNAc)2 (S)2. Acetyl-CoA + G13037 <=> CoA + G13038 (R07815, EC 2.3.1.78). Catalysed by heparan-alpha-glucosaminide N-acetyltransferase: Hgsnat (123295811), 123298183.
6) (GlcA)2 (GlcNAc)2 (S)2 <=> (GlcA)2 (GlcNAc)1 (S)2. G13038 + H2O <=> G13039 + N-Acetyl-D-glucosamine (R07816, EC 3.2.1.50). Catalysed by alpha-N-acetylglucosaminidase: 123297770, 123297771.
7) (GlcA)2 (GlcNAc)1 (S)2 <=> (GlcA)2 (GlcNAc)1 (S)1. Reaction R07817. No gene is listed for this step.
8) (GlcA)2 (GlcNAc)1 (S)1 <=> (GlcA)1 (GlcNAc)1 (S)1. G13040 + H2O <=> G09660 + D-Glucuronate (R07818, EC 3.2.1.31). Catalysed by beta-glucuronidase: 123291940, 123291966.
9) (GlcA)1 (GlcNAc)1 (S)1 <=> (GlcA)1 (GlcNAc)1. G09660 + H2O <=> G02632 + Sulfate (R07819, EC 3.1.6.14). Catalysed by N-acetylglucosamine-6-sulfatase: 123298569.

## De novo pyrimidine biosynthesis, glutamine (+ PRPP) => UMP (module M00051, partly present)
1) L-Glutamine <=> Carbamoyl phosphate. 2 ATP + L-Glutamine + HCO3- + H2O <=> 2 ADP + Orthophosphate + L-Glutamate + Carbamoyl phosphate (R00575, EC 6.3.5.5). Catalysed by carbamoyl-phosphate synthase / aspartate carbamoyltransferase / dihydroorotase: rudimentary (123296988).
2) Carbamoyl phosphate <=> N-Carbamoyl-L-aspartate. Carbamoyl phosphate + L-Aspartate <=> Orthophosphate + N-Carbamoyl-L-aspartate (R01397, EC 2.1.3.2). Catalysed by carbamoyl-phosphate synthase / aspartate carbamoyltransferase / dihydroorotase: rudimentary.
3) N-Carbamoyl-L-aspartate <=> (S)-Dihydroorotate. (S)-Dihydroorotate + H2O <=> N-Carbamoyl-L-aspartate (R01993, EC 3.5.2.3). Catalysed by carbamoyl-phosphate synthase / aspartate carbamoyltransferase / dihydroorotase: rudimentary.
4) (S)-Dihydroorotate <=> Orotate. (S)-Dihydroorotate + Quinone <=> Orotate + Hydroquinone (R01868, EC 1.3.5.2). Catalysed by dihydroorotate dehydrogenase: Dhod (123299606).
5) Orotate + 5-Phospho-alpha-D-ribose 1-diphosphate <=> Orotidine 5'-phosphate. Orotidine 5'-phosphate + Diphosphate <=> Orotate + 5-Phospho-alpha-D-ribose 1-diphosphate (R01870, EC 2.4.2.10). Catalysed by uridine monophosphate synthetase: r-l (123295156).
6) Orotidine 5'-phosphate <=> UMP. Orotidine 5'-phosphate <=> UMP + CO2 (R00965, EC 4.1.1.23). Catalysed by uridine monophosphate synthetase: r-l.

## beta-Oxidation, peroxisome, tri/dihydroxycholestanoyl-CoA => choloyl/chenodeoxycholoyl-CoA (module M00862, partly present)
1) (25S)-3alpha,7alpha,12alpha-Trihydroxy-5beta-cholestan-26-oyl-CoA <=> (24E)-3alpha,7alpha,12alpha-Trihydroxy-5beta-cholest-24-enoyl-CoA. Reaction R08735. No gene is listed for this step.
2) (24E)-3alpha,7alpha,12alpha-Trihydroxy-5beta-cholest-24-enoyl-CoA <=> (24R,25R)-3alpha,7alpha,12alpha,24-Tetrahydroxy-5beta-cholestanoyl-CoA. (24R,25R)-3alpha,7alpha,12alpha,24-Tetrahydroxy-5beta-cholestanoyl-CoA <=> (24E)-3alpha,7alpha,12alpha-Trihydroxy-5beta-cholest-24-enoyl-CoA + H2O (R04813, EC 4.2.1.107). Catalysed by (3R)-3-hydroxyacyl-CoA dehydrogenase / 3a,7a,12a-trihydroxy-5b-cholest-24-enoyl-CoA hydratase / enoyl-CoA hydratase 2: 123300189.
3) (24R,25R)-3alpha,7alpha,12alpha,24-Tetrahydroxy-5beta-cholestanoyl-CoA <=> 3alpha,7alpha,12alpha-Trihydroxy-5beta-24-oxocholestanoyl-CoA. (24R,25R)-3alpha,7alpha,12alpha,24-Tetrahydroxy-5beta-cholestanoyl-CoA + NAD+ <=> 3alpha,7alpha,12alpha-Trihydroxy-5beta-24-oxocholestanoyl-CoA + NADH + H+ (R04812, EC 1.1.1.-). Catalysed by (3R)-3-hydroxyacyl-CoA dehydrogenase / 3a,7a,12a-trihydroxy-5b-cholest-24-enoyl-CoA hydratase / enoyl-CoA hydratase 2: 123300189.
4) 3alpha,7alpha,12alpha-Trihydroxy-5beta-24-oxocholestanoyl-CoA <=> Choloyl-CoA. Propanoyl-CoA + Choloyl-CoA <=> CoA + 3alpha,7alpha,12alpha-Trihydroxy-5beta-24-oxocholestanoyl-CoA (R03719, EC 2.3.1.176). Catalysed by sterol carrier protein 2: ScpX.
5) New starting compound: (25S)-3alpha,7alpha-Dihydroxy-5beta-cholestanoyl-CoA <=> (24E)-3alpha,7alpha-Dihydroxy-5beta-cholest-24-enoyl-CoA. Reaction R08740. No gene is listed for this step.
6) (24E)-3alpha,7alpha-Dihydroxy-5beta-cholest-24-enoyl-CoA <=> (24R,25R)-3alpha,7alpha,24-Trihydroxy-5beta-cholestanoyl-CoA. (24E)-3alpha,7alpha-Dihydroxy-5beta-cholest-24-enoyl-CoA + H2O <=> (24R,25R)-3alpha,7alpha,24-Trihydroxy-5beta-cholestanoyl-CoA (R04809, EC 4.2.1.107). Catalysed by (3R)-3-hydroxyacyl-CoA dehydrogenase / 3a,7a,12a-trihydroxy-5b-cholest-24-enoyl-CoA hydratase / enoyl-CoA hydratase 2: 123300189.
7) (24R,25R)-3alpha,7alpha,24-Trihydroxy-5beta-cholestanoyl-CoA <=> 3alpha,7alpha-Dihydroxy-5beta-24-oxocholestanoyl-CoA. (24R,25R)-3alpha,7alpha,24-Trihydroxy-5beta-cholestanoyl-CoA + NAD+ <=> 3alpha,7alpha-Dihydroxy-5beta-24-oxocholestanoyl-CoA + NADH + H+ (R04810, EC 1.1.1.-). Catalysed by (3R)-3-hydroxyacyl-CoA dehydrogenase / 3a,7a,12a-trihydroxy-5b-cholest-24-enoyl-CoA hydratase / enoyl-CoA hydratase 2: 123300189.
8) 3alpha,7alpha-Dihydroxy-5beta-24-oxocholestanoyl-CoA <=> Chenodeoxycholoyl-CoA. Propanoyl-CoA + Chenodeoxycholoyl-CoA <=> CoA + 3alpha,7alpha-Dihydroxy-5beta-24-oxocholestanoyl-CoA (R04811, EC 2.3.1.176). Catalysed by sterol carrier protein 2: ScpX.

## Heme biosynthesis, bacteria, glutamyl-tRNA => coproporphyrin III => heme (module M00926, partly present)
1) L-Glutamyl-tRNA(Glu) <=> (S)-4-Amino-5-oxopentanoate. Reaction R04109. No gene is listed for this step.
2) (S)-4-Amino-5-oxopentanoate <=> 5-Aminolevulinate. Reaction R02272. No gene is listed for this step.
3) 5-Aminolevulinate <=> Porphobilinogen. Reaction R00036 (123291513), as in step 2 of module M00868.
4) Porphobilinogen <=> Hydroxymethylbilane. Reaction R00084 (l(3)02640), as in step 3 of module M00868.
5) Hydroxymethylbilane <=> Uroporphyrinogen III. Reaction R03165 (123305595), as in step 4 of module M00868.
6) Uroporphyrinogen III <=> Coproporphyrinogen III. Reaction R03197 (Urod), as in step 5 of module M00868.
7) Coproporphyrinogen III <=> Coproporphyrin III. Coproporphyrinogen III + 3 Oxygen <=> Coproporphyrin III + 3 Hydrogen peroxide (R04178, EC 1.3.3.15). Catalysed by protoporphyrinogen/coproporphyrinogen III oxidase: Ppox.
8) Coproporphyrin III <=> Fe-coproporphyrin III. Fe-coproporphyrin III + 2 H+ <=> Coproporphyrin III + Fe2+ (R11329, EC 4.99.1.9). Catalysed by protoporphyrin/coproporphyrin ferrochelatase: FeCH.
9) Fe-coproporphyrin III <=> Heme. Reaction R11522. No gene is listed for this step.

## Steroid hormone biosynthesis, cholesterol => pregnenolone => progesterone (module M00107, partly present)
1) Cholesterol <=> 20alpha-Hydroxycholesterol. Cholesterol + Oxygen + 2 H+ + 2 Reduced adrenal ferredoxin <=> 20alpha-Hydroxycholesterol + H2O + 2 Oxidized adrenal ferredoxin (R01454, EC 1.14.15.6). Catalysed by cholesterol monooxygenase (side-chain-cleaving): 123295827.
2) 20alpha-Hydroxycholesterol <=> 20alpha,22beta-Dihydroxycholesterol. 20alpha-Hydroxycholesterol + Oxygen + 2 Reduced adrenal ferredoxin + 2 H+ <=> 20alpha,22beta-Dihydroxycholesterol + H2O + 2 Oxidized adrenal ferredoxin (R04854, EC 1.14.15.6). Catalysed by cholesterol monooxygenase (side-chain-cleaving): 123295827.
3) From the substrate of step 1: Cholesterol <=> 22(R)-Hydroxycholesterol. Cholesterol + Oxygen + 2 Reduced adrenal ferredoxin + 2 H+ <=> 22(R)-Hydroxycholesterol + H2O + 2 Oxidized adrenal ferredoxin (R02723, EC 1.14.15.6). Catalysed by cholesterol monooxygenase (side-chain-cleaving): 123295827.
4) 22(R)-Hydroxycholesterol <=> 20alpha,22beta-Dihydroxycholesterol. 22(R)-Hydroxycholesterol + Oxygen + 2 Reduced adrenal ferredoxin + 2 H+ <=> 20alpha,22beta-Dihydroxycholesterol + H2O + 2 Oxidized adrenal ferredoxin (R04855, EC 1.14.15.6). Catalysed by cholesterol monooxygenase (side-chain-cleaving): 123295827.
5) 20alpha,22beta-Dihydroxycholesterol <=> Pregnenolone. 20alpha,22beta-Dihydroxycholesterol + Oxygen + 2 Reduced adrenal ferredoxin + 2 H+ <=> 4-Methylpentanal + Pregnenolone + 2 H2O + 2 Oxidized adrenal ferredoxin (R03933, EC 1.14.15.6). Catalysed by cholesterol monooxygenase (side-chain-cleaving): 123295827.
6) Pregnenolone <=> Progesterone. Reaction R02216. No gene is listed for this step.

## Purine degradation, xanthine => urea (module M00546, partly present)
1) Xanthine <=> Urate. Reaction R02103 (123294646, 123294737, 123295492, 123296600, 123296601, ry, 123296898, 123296899), as in step 7 of module M00958. Alternatively: Reaction R02107 (123294646, 123294737, 123295492, 123296600, 123296601, ry, 123296898, 123296899), as in step 7 of module M00958.
2) Urate <=> 5-Hydroxyisourate. Urate + Oxygen + H2O <=> 5-Hydroxyisourate + Hydrogen peroxide (R02106, EC 1.7.3.3). Catalysed by urate oxidase: Uro (123305016).
3) 5-Hydroxyisourate <=> 5-Hydroxy-2-oxo-4-ureido-2,5-dihydro-1H-imidazole-5-carboxylate. Reaction R06601. No gene is listed for this step.
4) 5-Hydroxy-2-oxo-4-ureido-2,5-dihydro-1H-imidazole-5-carboxylate <=> (S)-Allantoin. Reaction R06604. No gene is listed for this step.
5) (S)-Allantoin <=> Allantoate. (S)-Allantoin + H2O <=> Allantoate (R02425, EC 3.5.2.5). Catalysed by allantoinase: 123295214, 123296319.
6) Allantoate <=> Urea. Allantoate + H2O <=> (S)-Ureidoglycolate + Urea (R02422, EC 3.5.3.4). Catalysed by allantoicase: 123305199, 123305200.

## NAD biosynthesis, tryptophan => quinolinate => NAD (module M00912, partly present)
1) L-Tryptophan <=> L-Formylkynurenine. L-Tryptophan + Oxygen <=> L-Formylkynurenine (R00678, EC 1.13.11.11). Catalysed by tryptophan 2,3-dioxygenase: vermilion (123298088).
2) L-Formylkynurenine <=> L-Kynurenine. L-Formylkynurenine + H2O <=> Formate + L-Kynurenine (R01959, EC 3.5.1.9). Catalysed by arylformamidase: 123291484, 123293168.
3) L-Kynurenine <=> 3-Hydroxy-L-kynurenine. L-Kynurenine + Oxygen + NADPH + H+ <=> 3-Hydroxy-L-kynurenine + NADP+ + H2O (R01960, EC 1.14.13.9). Catalysed by kynurenine 3-monooxygenase: cn (123304938).
4) 3-Hydroxy-L-kynurenine <=> 3-Hydroxyanthranilate. Reaction R02668. No gene is listed for this step.
5) 3-Hydroxyanthranilate <=> 2-Amino-3-carboxymuconate semialdehyde. Reaction R02665. No gene is listed for this step.
6) 2-Amino-3-carboxymuconate semialdehyde <=> Quinolinate. Quinolinate + H2O <=> 2-Amino-3-carboxymuconate semialdehyde (R04293). Non-enzymatic.
7) Quinolinate <=> Nicotinate D-ribonucleotide. Reaction R03348. No gene is listed for this step.
8) Nicotinate D-ribonucleotide <=> Deamino-NAD+. ATP + Nicotinate D-ribonucleotide <=> Diphosphate + Deamino-NAD+ (R03005, EC 2.7.7.1, 2.7.7.18). Catalysed by nicotinamide mononucleotide adenylyltransferase: Nmnat (123299903).
9) Deamino-NAD+ <=> NAD+. ATP + Deamino-NAD+ + L-Glutamine + H2O <=> AMP + Diphosphate + NAD+ + L-Glutamate (R00257, EC 6.3.5.1). Catalysed by NAD+ synthase (glutamine-hydrolysing): Nadsyn (123299135).

## Juvenile hormone biosynthesis, insects, farnesyl-PP => juvenile hormone III (module M01047, partly present)
1) trans,trans-Farnesyl diphosphate <=> (2E,6E)-Farnesol. trans,trans-Farnesyl diphosphate + 2 H2O <=> (2E,6E)-Farnesol + 2 Orthophosphate (R08144, EC 3.1.3.-). Catalysed by farnesyl diphosphate phosphatase: 123298923.
2) (2E,6E)-Farnesol <=> 2-trans,6-trans-Farnesal. (2E,6E)-Farnesol + NADP+ <=> 2-trans,6-trans-Farnesal + NADPH + H+ (R03264, EC 1.1.1.216). Catalysed by NADP+-dependent farnesol dehydrogenase: 123292401, 123292402, 123293275, 123294142, 123294143, 123294818, 123294819, 123294820, 123294821, 123295440, 123295688, 123295702, 123295768, 123296307, 123298554.
3) 2-trans,6-trans-Farnesal <=> Farnesoic acid. 2-trans,6-trans-Farnesal + NAD+ + H2O <=> Farnesoic acid + NADH + H+ (R08146, EC 1.2.1.3). Catalysed by aldehyde dehydrogenase (NAD+): 123298904, 123300998, 123301711.
4) Farnesoic acid <=> Methyl farnesoate. Farnesoic acid + S-Adenosyl-L-methionine <=> Methyl farnesoate + S-Adenosyl-L-homocysteine (R08147, EC 2.1.1.325). Catalysed by juvenile hormone-III synthase: 123292216, 123295332, 123296117, 123298311.
5) Methyl farnesoate <=> Juvenile hormone III. Reaction R08148. No gene is listed for this step.
6) From the product of step 3: Farnesoic acid <=> Juvenile hormone III acid. Reaction R10925. No gene is listed for this step.
7) Juvenile hormone III acid <=> Juvenile hormone III. Juvenile hormone III acid + S-Adenosyl-L-methionine <=> Juvenile hormone III + S-Adenosyl-L-homocysteine (R08151, EC 2.1.1.325). Catalysed by juvenile hormone-III synthase: 123292216, 123295332, 123296117, 123298311.

## Catecholamine biosynthesis, tyrosine => dopamine => noradrenaline => adrenaline (module M00042, partly present)
1) L-Tyrosine <=> 3,4-Dihydroxy-L-phenylalanine. L-Tyrosine + Oxygen <=> 3,4-Dihydroxy-L-phenylalanine + H2O (R00731, EC 1.14.18.1). Catalysed by tyrosinase: 123305583. Alternatively: Tetrahydrobiopterin + L-Tyrosine + Oxygen <=> 3,4-Dihydroxy-L-phenylalanine + Dihydrobiopterin + H2O (R01815, EC 1.14.16.2). Catalysed by tyrosine 3-monooxygenase: ple (123294710).
2) 3,4-Dihydroxy-L-phenylalanine <=> Dopamine. 3,4-Dihydroxy-L-phenylalanine <=> Dopamine + CO2 (R02080, EC 4.1.1.28). Catalysed by aromatic-L-amino-acid/L-tryptophan decarboxylase: 123291048.
3) Dopamine <=> L-Noradrenaline. Dopamine + 2 Ascorbate + Oxygen <=> L-Noradrenaline + 2 Monodehydroascorbate + H2O (R02535, EC 1.14.17.1). Catalysed by dopamine beta-monooxygenase: Tbh (123292104).
4) L-Noradrenaline <=> L-Adrenaline. Reaction R02533. No gene is listed for this step.

## N-glycan precursor trimming (module M00073, partly present)
1) (Glc)3 (GlcNAc)2 (Man)9 (Asn)1 <=> (Glc)2 (GlcNAc)2 (Man)9 (Asn)1. Reaction R05979. No gene is listed for this step.
2) (Glc)2 (GlcNAc)2 (Man)9 (Asn)1 <=> (Glc)1 (GlcNAc)2 (Man)9 (Asn)1. H2O + G00171 <=> D-Glucose + G00010 (R05980, EC 3.2.1.207). Catalysed by mannosyl-oligosaccharide alpha-1,3-glucosidase: GCS2alpha (123296490).
3) (Glc)1 (GlcNAc)2 (Man)9 (Asn)1 <=> (GlcNAc)2 (Man)9 (Asn)1. H2O + G00010 <=> D-Glucose + G00011 (R05981, EC 3.2.1.207). Catalysed by mannosyl-oligosaccharide alpha-1,3-glucosidase: GCS2alpha.
4) (GlcNAc)2 (Man)9 (Asn)1 <=> (GlcNAc)2 (Man)8 (Asn)1. H2O + G00011 <=> D-Mannose + G10694 (R06722, EC 3.2.1.209). Catalysed by endoplasmic reticulum Man9GlcNAc2 1,2-alpha-mannosidase: alpha-Man-Ib (123295362).
5) (GlcNAc)2 (Man)8 (Asn)1 <=> (GlcNAc)2 (Man)5 (Asn)1. G10694 + 3 H2O <=> G00012 + 3 D-Mannose (R12479, EC 3.2.1.113). Catalysed by mannosyl-oligosaccharide alpha-1,2-mannosidase: 123305826.

## Keratan sulfate degradation (module M00079, partly present)
1) Keratan sulfate <=> (Gal)2 (GlcNAc)2 (S)3. Reaction R07805. No gene is listed for this step.
2) (Gal)2 (GlcNAc)2 (S)3 <=> (Gal)2 (GlcNAc)2 (S)2. Reaction R07806. No gene is listed for this step.
3) (Gal)2 (GlcNAc)2 (S)2 <=> (Gal)1 (GlcNAc)2 (S)2. G01977 + H2O <=> G13073 + D-Galactose (R07807, EC 3.2.1.23). Catalysed by beta-galactosidase: 123298651, 123306155.
4) (Gal)1 (GlcNAc)2 (S)2 <=> (Gal)1 (GlcNAc)2 (S)1. G13073 + H2O <=> G13074 + Sulfate (R07808, EC 3.1.6.14). Catalysed by N-acetylglucosamine-6-sulfatase: 123298569.
5) (Gal)1 (GlcNAc)2 (S)1 <=> (Gal)1 (GlcNAc)1 (S)1. G13074 + H2O <=> G01391 + N-Acetyl-D-glucosamine (R07809, EC 3.2.1.52). Catalysed by hexosaminidase: 123297226, Hexo2 (123299199), Hexo1 (123299577).
Alternative to steps 4-5: (Gal)1 (GlcNAc)2 (S)2 <=> (Gal)1 (GlcNAc)1 (S)1. G13073 + H2O <=> G01391 + N-Acetyl-D-glucosamine 6-sulfate (R07810, EC 3.2.1.52). Catalysed by hexosaminidase: 123297226, Hexo2, Hexo1.

## Lipoic acid biosynthesis, plants and bacteria, octanoyl-ACP => dihydrolipoyl-E2/H (module M00881, partly present)
1) Octanoyl-[acp] <=> [Lipoyl-carrier protein E2]-N6-octanoyl-L-lysine. Octanoyl-[acp] + Lipoyl-carrier protein E2 <=> [Lipoyl-carrier protein E2]-N6-octanoyl-L-lysine + Acyl-carrier protein (R12427, EC 2.3.1.181). Catalysed by lipoyltransferase 1: Lipt1.
2) [Lipoyl-carrier protein E2]-N6-octanoyl-L-lysine <=> Enzyme N6-(dihydrolipoyl)lysine. [Lipoyl-carrier protein E2]-N6-octanoyl-L-lysine + [Fe-S] cluster scaffold protein carrying a [4Fe-4S]2+ cluster + 2 S-Adenosyl-L-methionine + 2 Reduced [2Fe-2S] ferredoxin + 8 H+ <=> Enzyme N6-(dihydrolipoyl)lysine + [Fe-S] cluster scaffold protein + 2 Hydrogen sulfide + 4 Fe2+ + 2 L-Methionine + 2 5'-Deoxyadenosine + 2 Oxidized [2Fe-2S] ferredoxin (R12423, EC 2.8.1.8). Catalysed by lipoyl synthase: Las.
3) From the substrate of step 1: Octanoyl-[acp] <=> [Glycine cleavage system H]-N6-octanoyl-L-lysine. Reaction R12428 (Lipt2), as in step 1 of module M00883.
4) [Glycine cleavage system H]-N6-octanoyl-L-lysine <=> Dihydrolipoylprotein. Reaction R12424 (Las), as in step 2 of module M00883.

## Ornithine-ammonia cycle (module M00978, partly present)
1) Ammonia <=> L-Glutamine. ATP + L-Glutamate + Ammonia <=> ADP + Orthophosphate + L-Glutamine (R00253, EC 6.3.1.2). Catalysed by glutamine synthetase: Gs2 (123295066).
2) L-Glutamine <=> Carbamoyl phosphate. Reaction R00575 (rudimentary), as in step 1 of module M00051.
3) Carbamoyl phosphate <=> L-Citrulline. Reaction R01398. No gene is listed for this step.
4) L-Citrulline <=> N-(L-Arginino)succinate. ATP + L-Citrulline + L-Aspartate <=> AMP + Diphosphate + N-(L-Arginino)succinate (R01954, EC 6.3.4.5). Catalysed by argininosuccinate synthase: Ass (123291675).
5) N-(L-Arginino)succinate <=> L-Arginine. N-(L-Arginino)succinate <=> Fumarate + L-Arginine (R01086, EC 4.3.2.1). Catalysed by argininosuccinate lyase: Argl (123295118).
6) L-Arginine <=> CO2 + Ammonia. Reaction R13308. No gene is listed for this step.

## Melatonin biosynthesis, animals, tryptophan => serotonin => melatonin (module M00037, partly present)
1) L-Tryptophan <=> 5-Hydroxy-L-tryptophan. Tetrahydrobiopterin + L-Tryptophan + Oxygen <=> 5-Hydroxy-L-tryptophan + Dihydrobiopterin + H2O (R01814, EC 1.14.16.4). Catalysed by tryptophan 5-monooxygenase: Trhn (123296522).
2) 5-Hydroxy-L-tryptophan <=> Serotonin. 5-Hydroxy-L-tryptophan <=> Serotonin + CO2 (R02701, EC 4.1.1.28). Catalysed by aromatic-L-amino-acid/L-tryptophan decarboxylase: 123291048.
3) Serotonin <=> N-Acetylserotonin. Acetyl-CoA + Serotonin <=> CoA + N-Acetylserotonin (R02911, EC 2.3.1.87). Catalysed by arylalkylamine N-acetyltransferase: 123291681.
4) N-Acetylserotonin <=> Melatonin. Reaction R03130. No gene is listed for this step.

## Dermatan sulfate degradation (module M00076, partly present)
1) Dermatan sulfate <=> (GalNAc)2 (GlcA)1 (LIdoA)1 (S)3. Reaction R07820. No gene is listed for this step.
2) (GalNAc)2 (GlcA)1 (LIdoA)1 (S)3 <=> (GalNAc)2 (GlcA)1 (LIdoA)1 (S)2. G13041 + H2O <=> G13042 + Sulfate (R07821, EC 3.1.6.13). Catalysed by iduronate 2-sulfatase: Ids.
3) (GalNAc)2 (GlcA)1 (LIdoA)1 (S)2 <=> (GalNAc)2 (GlcA)1 (S)2. Reaction R07822. No gene is listed for this step.
4) (GalNAc)2 (GlcA)1 (S)2 <=> (GalNAc)2 (GlcA)1 (S)1. G12336 + H2O <=> G13043 + Sulfate (R07823, EC 3.1.6.12). Catalysed by arylsulfatase B: 123292146, 123292147, 123294009, 123294173.
5) (GalNAc)2 (GlcA)1 (S)1 <=> DWA-2. G13043 + H2O <=> DWA-2 + N-Acetylgalactosamine (R07824, EC 3.2.1.35). Catalysed by hyaluronoglucosaminidase: 123292879, 123302990.

## Glycogen biosynthesis, glucose-1P => glycogen/starch (module M00854, partly present)
1) D-Glucose 1-phosphate <=> UDP-glucose. Reaction R00289 (123293777, UGP), as in step 3 of module M00549.
2) UDP-glucose <=> Amylose. UDP-glucose + Amylose <=> UDP + Amylose (R00292, EC 2.4.1.11). Catalysed by glycogen synthase: GlyS (123298632).
